A KEGG organism pathway
Organism: Xylella fastidiosa MUL0034 (Prokaryotes > Bacteria > other Gammaproteobacteria > Xylella)
The steps and any description are KEGG's general ones. This genome's genes are matched to them by orthology.
Only part of this genome's gene assignments is listed here.

Reactions:
- UDP-N-acetyl-alpha-D-glucosamine => UDP-N-acetyl-3-(1-carboxyvinyl)-D-glucosamine. Phosphoenolpyruvate + UDP-N-acetyl-alpha-D-glucosamine <=> UDP-N-acetyl-3-(1-carboxyvinyl)-D-glucosamine + Orthophosphate (R00660, EC 2.5.1.7). Catalysed by UDP-N-acetylglucosamine 1-carboxyvinyltransferase: P303_03130.
- UDP-N-acetyl-3-(1-carboxyvinyl)-D-glucosamine => UDP-N-acetylmuramate. UDP-N-acetylmuramate + NAD+ <=> UDP-N-acetyl-3-(1-carboxyvinyl)-D-glucosamine + NADH + H+ (R03191, EC 1.3.1.98). Catalysed by UDP-N-acetylmuramate dehydrogenase: P303_12770.
- UDP-N-acetylmuramate => UDP-N-acetylmuramoyl-L-alanine. ATP + UDP-N-acetylmuramate + L-Alanine <=> ADP + Orthophosphate + UDP-N-acetylmuramoyl-L-alanine (R03193, EC 6.3.2.8). Catalysed by UDP-N-acetylmuramate--alanine ligase: murC (P303_00510).
- UDP-N-acetylmuramoyl-L-alanyl-gamma-D-glutamyl-L-lysine + D-Alanyl-D-alanine => UDPMurNAc(oyl-L-Ala-D-gamma-Glu-L-Lys-D-Ala-D-Ala). ATP + UDP-N-acetylmuramoyl-L-alanyl-gamma-D-glutamyl-L-lysine + D-Alanyl-D-alanine <=> ADP + Orthophosphate + UDPMurNAc(oyl-L-Ala-D-gamma-Glu-L-Lys-D-Ala-D-Ala) (R04573, EC 6.3.2.10). Catalysed by UDP-N-acetylmuramoyl-tripeptide--D-alanyl-D-alanine ligase: P303_00490.
- UDPMurNAc(oyl-L-Ala-D-gamma-Glu-L-Lys-D-Ala-D-Ala) + di-trans,poly-cis-Undecaprenyl phosphate => MurAc(oyl-L-Ala-D-gamma-Glu-L-Lys-D-Ala-D-Ala)-diphospho-undecaprenol. UDPMurNAc(oyl-L-Ala-D-gamma-Glu-L-Lys-D-Ala-D-Ala) + di-trans,poly-cis-Undecaprenyl phosphate <=> UMP + MurAc(oyl-L-Ala-D-gamma-Glu-L-Lys-D-Ala-D-Ala)-diphospho-undecaprenol (R05629, EC 2.7.8.13). Catalysed by phospho-N-acetylmuramoyl-pentapeptide-transferase: mraY (P303_00495).
- MurAc(oyl-L-Ala-D-gamma-Glu-L-Lys-D-Ala-D-Ala)-diphospho-undecaprenol => Undecaprenyl-diphospho-N-acetylmuramoyl-(N-acetylglucosamine)-L-alanyl-gamma-D-glutamyl-L-lysyl-D-alanyl-D-alanine. MurAc(oyl-L-Ala-D-gamma-Glu-L-Lys-D-Ala-D-Ala)-diphospho-undecaprenol + UDP-N-acetyl-alpha-D-glucosamine <=> Undecaprenyl-diphospho-N-acetylmuramoyl-(N-acetylglucosamine)-L-alanyl-gamma-D-glutamyl-L-lysyl-D-alanyl-D-alanine + UDP (R05662, EC 2.4.1.227). Catalysed by UDP-N-acetylglucosamine--N-acetylmuramyl-(pentapeptide) pyrophosphoryl-undecaprenol N-acetylglucosamine transferase: P303_00505.
- UDP-N-acetylmuramoyl-L-alanyl-D-glutamate => UDP-N-acetylmuramoyl-L-alanyl-gamma-D-glutamyl-meso-2,6-diaminopimelate. ATP + UDP-N-acetylmuramoyl-L-alanyl-D-glutamate + meso-2,6-Diaminoheptanedioate <=> ADP + Orthophosphate + UDP-N-acetylmuramoyl-L-alanyl-gamma-D-glutamyl-meso-2,6-diaminopimelate (R02788, EC 6.3.2.13). Catalysed by UDP-N-acetylmuramoyl-L-alanyl-D-glutamate--2,6-diaminopimelate ligase: P303_00485.
- UDP-N-acetylmuramoyl-L-alanyl-gamma-D-glutamyl-meso-2,6-diaminopimelate + D-Alanyl-D-alanine => UDP-N-acetylmuramoyl-L-alanyl-D-glutamyl-6-carboxy-L-lysyl-D-alanyl-D-alanine. ATP + UDP-N-acetylmuramoyl-L-alanyl-gamma-D-glutamyl-meso-2,6-diaminopimelate + D-Alanyl-D-alanine <=> ADP + Orthophosphate + UDP-N-acetylmuramoyl-L-alanyl-D-glutamyl-6-carboxy-L-lysyl-D-alanyl-D-alanine (R04617, EC 6.3.2.10). Catalysed by UDP-N-acetylmuramoyl-tripeptide--D-alanyl-D-alanine ligase: P303_00490.
- UDP-N-acetylmuramoyl-L-alanyl-D-glutamyl-6-carboxy-L-lysyl-D-alanyl-D-alanine + di-trans,poly-cis-Undecaprenyl phosphate => Undecaprenyl-diphospho-N-acetylmuramoyl-L-alanyl-D-glutamyl-meso-2,6-diaminopimeloyl-D-alanyl-D-alanine. UDP-N-acetylmuramoyl-L-alanyl-D-glutamyl-6-carboxy-L-lysyl-D-alanyl-D-alanine + di-trans,poly-cis-Undecaprenyl phosphate <=> UMP + Undecaprenyl-diphospho-N-acetylmuramoyl-L-alanyl-D-glutamyl-meso-2,6-diaminopimeloyl-D-alanyl-D-alanine (R05630, EC 2.7.8.13). Catalysed by phospho-N-acetylmuramoyl-pentapeptide-transferase: mraY.
- Undecaprenyl-diphospho-N-acetylmuramoyl-L-alanyl-D-glutamyl-meso-2,6-diaminopimeloyl-D-alanyl-D-alanine => Undecaprenyl-diphospho-N-acetylmuramoyl-(N-acetylglucosamine)-L-alanyl-D-glutamyl-meso-2,6-diaminopimeloyl-D-alanyl-D-alanine. Undecaprenyl-diphospho-N-acetylmuramoyl-L-alanyl-D-glutamyl-meso-2,6-diaminopimeloyl-D-alanyl-D-alanine + UDP-N-acetyl-alpha-D-glucosamine <=> Undecaprenyl-diphospho-N-acetylmuramoyl-(N-acetylglucosamine)-L-alanyl-D-glutamyl-meso-2,6-diaminopimeloyl-D-alanyl-D-alanine + UDP (R05032, EC 2.4.1.227). Catalysed by UDP-N-acetylglucosamine--N-acetylmuramyl-(pentapeptide) pyrophosphoryl-undecaprenol N-acetylglucosamine transferase: P303_00505.
- UDP-N-acetylmuramoyl-L-alanine => UDP-N-acetyl-alpha-D-muramoyl-L-alanyl-L-glutamate. ATP + UDP-N-acetylmuramoyl-L-alanine + L-Glutamate <=> ADP + Orthophosphate + UDP-N-acetyl-alpha-D-muramoyl-L-alanyl-L-glutamate (R12272, EC 6.3.2.53). Catalysed by UDP-N-acetylmuramoyl-L-alanine---L-glutamate ligase: murD (P303_01520).
- UDP-N-acetyl-alpha-D-muramoyl-L-alanyl-L-glutamate => UDP-N-acetylmuramoyl-L-alanyl-D-glutamate. ATP + UDP-N-acetyl-alpha-D-muramoyl-L-alanyl-L-glutamate + H2O <=> AMP + Diphosphate + UDP-N-acetylmuramoyl-L-alanyl-D-glutamate (R12271, EC 5.1.1.23). Catalysed by UDP-N-acetyl-alpha-D-muramoyl-L-alanyl-L-glutamate epimerase: P303_01515.
- UDP-N-acetyl-3-(1-carboxyvinyl)-D-glucosamine => UDP-N-acetylmuramate. UDP-N-acetylmuramate + NADP+ <=> UDP-N-acetyl-3-(1-carboxyvinyl)-D-glucosamine + NADPH + H+ (R03192, EC 1.3.1.98). Catalysed by UDP-N-acetylmuramate dehydrogenase: P303_12770.
- D-Alanine <=> D-Alanyl-D-alanine. ATP + 2 D-Alanine <=> ADP + Orthophosphate + D-Alanyl-D-alanine (R01150, EC 6.3.2.4). Catalysed by D-alanine-D-alanine ligase: P303_00515.
- trans,trans-Farnesyl diphosphate => di-trans,poly-cis-Undecaprenyl diphosphate. trans,trans-Farnesyl diphosphate + 8 Isopentenyl diphosphate <=> di-trans,poly-cis-Undecaprenyl diphosphate + 8 Diphosphate (R06447, EC 2.5.1.31). Catalysed by undecaprenyl diphosphate synthase: P303_01115.

Other genes on the map:
- P303_00480: cell division protein [K03587; EC 3.4.16.4]
- P303_00500: cell division protein FtsW [K03588; EC 2.4.99.28]
- P303_09360: peptidoglycan transglycosylase [K03814; EC 2.4.99.28]
- P303_10345: penicillin-binding protein 1B [K05365; EC 2.4.99.28, 3.4.16.4]
- P303_08600: peptidase [K05366; EC 2.4.99.28, 3.4.16.4]
- P303_06085: penicillin-binding protein 1C [K05367; EC 2.4.99.28]
- P303_02365: penicillin-binding protein 2 [K05515; EC 3.4.16.4]
- P303_02370: rod shape-determining protein RodA [K05837; EC 2.4.99.28]
- P303_06060: D-alanyl-D-alanine carboxypeptidase [K07258; EC 3.4.16.4]
- P303_10370: Peptidase M15B and M15C, D,D-carboxypeptidase VanY/endolysins [K07260; EC 3.4.17.14]

This pathway is Peptidoglycan biosynthesis - Xylella fastidiosa MUL0034.
KEGG pathway xfl00550
Class: Metabolism > Glycan biosynthesis and metabolism

Peptidoglycan is a macromolecule made of long aminosugar strands cross-linked by short peptides. It forms the cell wall in bacteria surrounding the cytoplasmic membrane. The glycan strands are typically comprised of repeating N-acetylglucosamine (GlcNAc) and N-acetylmuramic acid (MurNAc) disaccharides. Each MurNAc is linked to a peptide of three to five amino acid residues. Disaccharide subunits are first assembled on the cytoplasmic side of the bacterial membrane on a polyisoprenoid anchor (lipid I and II). Polymerization of disaccharide subunits by transglycosylases and cross-linking of glycan strands by transpeptidases occur on the other side of the membrane. Bacterial cell wall biosynthesis inhibitors form a major class of antibiotics.
